# Sulfur cycle - Enterobacter sp. SGAir0187
KEGG pathway lni01320
Organism: Enterobacter sp. SGAir0187 (Prokaryotes > Bacteria > Enterobacteria > Enterobacter)
Derived from the reference map by orthology, which does not show that the pathway is active here.
Class: Pathway map

Sulfur is one of the six most common chemical elements CHNOPS that constitute living organisms. This map shows a biogeochemical cycle of sulfur compounds and how different microorganisms are responsible for chemical transformations under different environments including atmospheric, hydrospheric and lithospheric environments. Details of chemical reactions and responsible enzymes are shown in map00920 for Sulfur metabolism. Here chemical transformations are represented by KEGG modules, including sulfur reduction from elemental sulfur to hydrogen sulfide by sulfur-reducing bacteria and archaea, sulfide oxidation from hydrogen sulfide to elemental sulfur by sulfur-oxidizing phototrophs, sulfur oxidataion from thiosulfate to sulfate by sulfur-oxidizing chemotrophs, dissimilatory sulfate reduction by sulfate-reducing bacteria and archaea, and assimilatory sulfate reduction by both prokaryotes and eukaryotes excluding animals.

## Assimilatory sulfate reduction, sulfate => H2S (module M00176, complete in this genome)
1. Sulfate => Adenylyl sulfate. ATP + Sulfate <=> Diphosphate + Adenylyl sulfate (R00529, EC 2.7.7.4). Catalysed by sulfate adenylyltransferase subunit 1: cysN (CWR52_17225); sulfate adenylyltransferase subunit 2: cysD (CWR52_17220).
2. Adenylyl sulfate => 3'-Phosphoadenylyl sulfate. ATP + Adenylyl sulfate <=> ADP + 3'-Phosphoadenylyl sulfate (R00509, EC 2.7.1.25). Catalysed by adenylylsulfate kinase: cysC (CWR52_17230).
3. 3'-Phosphoadenylyl sulfate => Sulfite. Thioredoxin + 3'-Phosphoadenylyl sulfate <=> Thioredoxin disulfide + Sulfite + Adenosine 3',5'-bisphosphate (R02021, EC 1.8.4.8). Catalysed by phosphoadenosine phosphosulfate reductase: cysH (CWR52_17205).
4. Sulfite => Hydrogen sulfide. Hydrogen sulfide + 3 NADP+ + 3 H2O <=> Sulfite + 3 NADPH + 3 H+ (R00858, EC 1.8.1.2). Catalysed by sulfite reductase (NADPH) flavoprotein alpha-component: CWR52_17195; sulfite reductase (NADPH) hemoprotein beta-component: cysI (CWR52_17200).

## Further reactions
Hydrogen sulfide => L-Cysteine. O-Acetyl-L-serine + Hydrogen sulfide <=> L-Cysteine + Acetate (R00897, EC 2.5.1.47). Catalysed by cysteine synthase: cysK (CWR52_18960).

## Modules complete in this genome
Cysteine biosynthesis, serine => cysteine (M00021)
Assimilatory sulfate reduction, sulfate => H2S (M00176)
